Organism: Yersinia kristensenii ATCC 33638
Category: Metabolite Pathway / Metabolic
Propagated by homology from SMP0001903

Description
The pathway can start in various spots. First step in this case starts with NADH interacting with a menaquinone oxidoreductase resulting in the release of a NADH and a hydrogen Ion, at the same time in the inner membrane a menaquinone interacts with 2 electrons and 2 hydrogen ions thus releasing a menaquinol. This allows for 4 hydrogen ions to be transferred from the cytosol to the periplasmic space. The menaquinol then interacts with a trimethylamine N-oxide reductase resulting in the release of 2 hydrogen ion and 2 electrons. At the same time trimethylamine N-oxide and 3 hydrogen ions interact with the enzyme trimethylamine N-oxide reductase resulting in the release of a trimethylamine and a water molecule, this reaction happening in the periplasmic space. The second set of reactions starts with a hydrogen interacting with a menaquinone oxidoreductase resulting in the release of two electrons being released into the inner membrane which then react with with 2 hydrogen ion and a menaquinone to produce a menaquinol. This menaquinol then reacts with a trimethylamine N-oxide reductase following the same steps as mentioned before. The third set of reactions starts with with formate interacting with a formate dehydrogenase-O resulting in a release of carbon dioxide and a hydrogen ion, this releases 2 electrons that interact with a menaquinone and two hydrogen ions. This releases a menaquinol which then reacts with a trimethylamine N-oxide reductase following the same steps as mentioned before

Pathway: N-Oxide Electron Transfer (SMP0466554)